Nitrogen metabolism in Staphylococcus pasteuri SP1
Subsystem of AGORA2 Staphylococcus pasteuri SP1, a genome-scale metabolic model of Staphylococcus pasteuri SP1, version 2.01. It holds 3 reactions and 2 genes.

reaction | equation | compartment | EC | gene rule | PMID
NODOx: nitric oxide dioxygenase | NADH + 2 Nitric oxide + 2 O2 → H+ + NAD+ + 2 Nitrate | cytosol | 1.14.12.17 | g.208650.CDS.2304 | -
NTRARy: nitrate reductase NADPH | H+ + NADPH + Nitrate → H2O + NADP+ + Nitrite | cytosol | 1.7.1.3 | g.208650.CDS.2298 | -
NODOy: nitric oxide dioxygenase | NADPH + 2 Nitric oxide + 2 O2 → H+ + NADP+ + 2 Nitrate | cytosol | 1.14.12.17 | g.208650.CDS.2304 | -